pcYeast (hongzhonglu/Unified_Yeast_GEMs_Database): Reactions with no subsystem (part 56 of 154)
Organism: Saccharomyces cerevisiae S288C
16594 reactions and 677 genes.

9046. r_2597_forward
   H2O + cardiolipin (1-16:0, 2-18:1, 3-16:1, 4-16:1) => H+ + palmitate + monolysocardiolipin (2-18:1, 3-16:1, 4-16:1)  (mitochondrial membrane)
   Genes: CLD1 [YGR110W]

9047. r_2780_reverse
   cardiolipin (1-16:0, 2-18:1, 3-16:1, 4-16:1) + 1-acylglycerophosphocholine (16:0) => monolysocardiolipin (1-16:0, 2-18:1, 4-16:1) + phosphatidylcholine (1-16:0, 2-16:1)  (mitochondrial membrane)
   Genes: TAZ1 [YPR140W]

9048. r_2781_forward
   monolysocardiolipin (1-16:0, 2-18:1, 4-16:1) + phosphatidylcholine (1-16:1, 2-16:1) => cardiolipin (1-16:0, 2-18:1, 3-16:1, 4-16:1) + 1-acylglycerophosphocholine (16:1)  (mitochondrial membrane)
   Genes: TAZ1 [YPR140W]

9049. r_2781_reverse
   cardiolipin (1-16:0, 2-18:1, 3-16:1, 4-16:1) + 1-acylglycerophosphocholine (16:1) => monolysocardiolipin (1-16:0, 2-18:1, 4-16:1) + phosphatidylcholine (1-16:1, 2-16:1)  (mitochondrial membrane)
   Genes: TAZ1 [YPR140W]

9050. r_2782_forward
   monolysocardiolipin (1-16:0, 2-18:1, 4-16:1) + phosphatidylcholine (1-18:0, 2-16:1) => cardiolipin (1-16:0, 2-18:1, 3-16:1, 4-16:1) + 1-acylglycerophosphocholine (18:0)  (mitochondrial membrane)
   Genes: TAZ1 [YPR140W]

9051. r_2782_reverse
   cardiolipin (1-16:0, 2-18:1, 3-16:1, 4-16:1) + 1-acylglycerophosphocholine (18:0) => monolysocardiolipin (1-16:0, 2-18:1, 4-16:1) + phosphatidylcholine (1-18:0, 2-16:1)  (mitochondrial membrane)
   Genes: TAZ1 [YPR140W]

9052. r_2783_forward
   monolysocardiolipin (1-16:0, 2-18:1, 4-16:1) + phosphatidylcholine (1-18:1, 2-16:1) => cardiolipin (1-16:0, 2-18:1, 3-16:1, 4-16:1) + 1-acylglycerophosphocholine (18:1)  (mitochondrial membrane)
   Genes: TAZ1 [YPR140W]

9053. r_2783_reverse
   cardiolipin (1-16:0, 2-18:1, 3-16:1, 4-16:1) + 1-acylglycerophosphocholine (18:1) => monolysocardiolipin (1-16:0, 2-18:1, 4-16:1) + phosphatidylcholine (1-18:1, 2-16:1)  (mitochondrial membrane)
   Genes: TAZ1 [YPR140W]

9054. r_2785_forward
   monolysocardiolipin (1-16:0, 2-18:1, 4-16:1) + phosphatidylcholine (1-16:1, 2-18:1) => cardiolipin (1-16:0, 2-18:1, 3-18:1, 4-16:1) + 1-acylglycerophosphocholine (16:1)  (mitochondrial membrane)
   Genes: TAZ1 [YPR140W]

9055. r_2785_reverse
   cardiolipin (1-16:0, 2-18:1, 3-18:1, 4-16:1) + 1-acylglycerophosphocholine (16:1) => monolysocardiolipin (1-16:0, 2-18:1, 4-16:1) + phosphatidylcholine (1-16:1, 2-18:1)  (mitochondrial membrane)
   Genes: TAZ1 [YPR140W]

9056. r_2786_forward
   monolysocardiolipin (1-16:0, 2-18:1, 4-16:1) + phosphatidylcholine (1-18:0, 2-18:1) => cardiolipin (1-16:0, 2-18:1, 3-18:1, 4-16:1) + 1-acylglycerophosphocholine (18:0)  (mitochondrial membrane)
   Genes: TAZ1 [YPR140W]

9057. r_2786_reverse
   cardiolipin (1-16:0, 2-18:1, 3-18:1, 4-16:1) + 1-acylglycerophosphocholine (18:0) => monolysocardiolipin (1-16:0, 2-18:1, 4-16:1) + phosphatidylcholine (1-18:0, 2-18:1)  (mitochondrial membrane)
   Genes: TAZ1 [YPR140W]

9058. r_2787_forward
   monolysocardiolipin (1-16:0, 2-18:1, 4-16:1) + phosphatidylcholine (1-18:1, 2-18:1) => cardiolipin (1-16:0, 2-18:1, 3-18:1, 4-16:1) + 1-acylglycerophosphocholine (18:1)  (mitochondrial membrane)
   Genes: TAZ1 [YPR140W]

9059. r_2787_reverse
   cardiolipin (1-16:0, 2-18:1, 3-18:1, 4-16:1) + 1-acylglycerophosphocholine (18:1) => monolysocardiolipin (1-16:0, 2-18:1, 4-16:1) + phosphatidylcholine (1-18:1, 2-18:1)  (mitochondrial membrane)
   Genes: TAZ1 [YPR140W]

9060. r_2763_forward
   monolysocardiolipin (1-18:0, 2-16:1, 4-18:1) + phosphatidylcholine (1-18:1, 2-18:1) => 1-acylglycerophosphocholine (18:1) + cardiolipin (1-18:0, 2-16:1, 3-18:1, 4-18:1)  (mitochondrial membrane)
   Genes: TAZ1 [YPR140W]

9061. r_2779_reverse
   1-acylglycerophosphocholine (18:1) + cardiolipin (1-18:1, 2-16:1, 3-18:1, 4-18:1) => monolysocardiolipin (1-18:1, 2-16:1, 4-18:1) + phosphatidylcholine (1-18:1, 2-18:1)  (mitochondrial membrane)
   Genes: TAZ1 [YPR140W]

9062. r_2778_forward
   monolysocardiolipin (1-18:1, 2-16:1, 4-18:1) + phosphatidylcholine (1-18:0, 2-18:1) => 1-acylglycerophosphocholine (18:0) + cardiolipin (1-18:1, 2-16:1, 3-18:1, 4-18:1)  (mitochondrial membrane)
   Genes: TAZ1 [YPR140W]

9063. r_2730_reverse
   1-acylglycerophosphocholine (18:0) + cardiolipin (1-16:0, 2-16:1, 3-18:1, 4-18:1) => monolysocardiolipin (1-16:0, 2-16:1, 4-18:1) + phosphatidylcholine (1-18:0, 2-18:1)  (mitochondrial membrane)
   Genes: TAZ1 [YPR140W]

9064. r_2762_forward
   monolysocardiolipin (1-18:0, 2-16:1, 4-18:1) + phosphatidylcholine (1-18:0, 2-18:1) => 1-acylglycerophosphocholine (18:0) + cardiolipin (1-18:0, 2-16:1, 3-18:1, 4-18:1)  (mitochondrial membrane)
   Genes: TAZ1 [YPR140W]

9065. r_2746_reverse
   1-acylglycerophosphocholine (18:0) + cardiolipin (1-16:1, 2-16:1, 3-18:1, 4-18:1) => monolysocardiolipin (1-16:1, 2-16:1, 4-18:1) + phosphatidylcholine (1-18:0, 2-18:1)  (mitochondrial membrane)
   Genes: TAZ1 [YPR140W]

9066. r_2794_forward
   monolysocardiolipin (1-16:0, 2-18:1, 4-18:1) + phosphatidylcholine (1-18:0, 2-18:1) => 1-acylglycerophosphocholine (18:0) + cardiolipin (1-16:0, 2-18:1, 3-18:1, 4-18:1)  (mitochondrial membrane)
   Genes: TAZ1 [YPR140W]

9067. r_2762_reverse
   1-acylglycerophosphocholine (18:0) + cardiolipin (1-18:0, 2-16:1, 3-18:1, 4-18:1) => monolysocardiolipin (1-18:0, 2-16:1, 4-18:1) + phosphatidylcholine (1-18:0, 2-18:1)  (mitochondrial membrane)
   Genes: TAZ1 [YPR140W]

9068. r_2810_forward
   monolysocardiolipin (1-16:1, 2-18:1, 4-18:1) + phosphatidylcholine (1-18:0, 2-18:1) => 1-acylglycerophosphocholine (18:0) + cardiolipin (1-16:1, 2-18:1, 3-18:1, 4-18:1)  (mitochondrial membrane)
   Genes: TAZ1 [YPR140W]

9069. r_2778_reverse
   1-acylglycerophosphocholine (18:0) + cardiolipin (1-18:1, 2-16:1, 3-18:1, 4-18:1) => monolysocardiolipin (1-18:1, 2-16:1, 4-18:1) + phosphatidylcholine (1-18:0, 2-18:1)  (mitochondrial membrane)
   Genes: TAZ1 [YPR140W]

9070. r_2779_forward
   monolysocardiolipin (1-18:1, 2-16:1, 4-18:1) + phosphatidylcholine (1-18:1, 2-18:1) => 1-acylglycerophosphocholine (18:1) + cardiolipin (1-18:1, 2-16:1, 3-18:1, 4-18:1)  (mitochondrial membrane)
   Genes: TAZ1 [YPR140W]

9071. r_2791_reverse
   cardiolipin (1-16:0, 2-18:1, 3-16:1, 4-18:1) + 1-acylglycerophosphocholine (18:1) => monolysocardiolipin (1-16:0, 2-18:1, 4-18:1) + phosphatidylcholine (1-18:1, 2-16:1)  (mitochondrial membrane)
   Genes: TAZ1 [YPR140W]

9072. r_2788_forward
   monolysocardiolipin (1-16:0, 2-18:1, 4-18:1) + phosphatidylcholine (1-16:0, 2-16:1) => cardiolipin (1-16:0, 2-18:1, 3-16:1, 4-18:1) + 1-acylglycerophosphocholine (16:0)  (mitochondrial membrane)
   Genes: TAZ1 [YPR140W]

9073. r_2601_forward
   H2O + cardiolipin (1-16:0, 2-18:1, 3-16:1, 4-18:1) => H+ + palmitate + monolysocardiolipin (2-18:1, 3-16:1, 4-18:1)  (mitochondrial membrane)
   Genes: CLD1 [YGR110W]

9074. r_2788_reverse
   cardiolipin (1-16:0, 2-18:1, 3-16:1, 4-18:1) + 1-acylglycerophosphocholine (16:0) => monolysocardiolipin (1-16:0, 2-18:1, 4-18:1) + phosphatidylcholine (1-16:0, 2-16:1)  (mitochondrial membrane)
   Genes: TAZ1 [YPR140W]

9075. r_2789_forward
   monolysocardiolipin (1-16:0, 2-18:1, 4-18:1) + phosphatidylcholine (1-16:1, 2-16:1) => cardiolipin (1-16:0, 2-18:1, 3-16:1, 4-18:1) + 1-acylglycerophosphocholine (16:1)  (mitochondrial membrane)
   Genes: TAZ1 [YPR140W]

9076. r_2789_reverse
   cardiolipin (1-16:0, 2-18:1, 3-16:1, 4-18:1) + 1-acylglycerophosphocholine (16:1) => monolysocardiolipin (1-16:0, 2-18:1, 4-18:1) + phosphatidylcholine (1-16:1, 2-16:1)  (mitochondrial membrane)
   Genes: TAZ1 [YPR140W]

9077. r_2790_forward
   monolysocardiolipin (1-16:0, 2-18:1, 4-18:1) + phosphatidylcholine (1-18:0, 2-16:1) => cardiolipin (1-16:0, 2-18:1, 3-16:1, 4-18:1) + 1-acylglycerophosphocholine (18:0)  (mitochondrial membrane)
   Genes: TAZ1 [YPR140W]

9078. r_2790_reverse
   cardiolipin (1-16:0, 2-18:1, 3-16:1, 4-18:1) + 1-acylglycerophosphocholine (18:0) => monolysocardiolipin (1-16:0, 2-18:1, 4-18:1) + phosphatidylcholine (1-18:0, 2-16:1)  (mitochondrial membrane)
   Genes: TAZ1 [YPR140W]

9079. r_2791_forward
   monolysocardiolipin (1-16:0, 2-18:1, 4-18:1) + phosphatidylcholine (1-18:1, 2-16:1) => cardiolipin (1-16:0, 2-18:1, 3-16:1, 4-18:1) + 1-acylglycerophosphocholine (18:1)  (mitochondrial membrane)
   Genes: TAZ1 [YPR140W]

9080. r_2795_reverse
   1-acylglycerophosphocholine (18:1) + cardiolipin (1-16:0, 2-18:1, 3-18:1, 4-18:1) => monolysocardiolipin (1-16:0, 2-18:1, 4-18:1) + phosphatidylcholine (1-18:1, 2-18:1)  (mitochondrial membrane)
   Genes: TAZ1 [YPR140W]

9081. r_2792_forward
   monolysocardiolipin (1-16:0, 2-18:1, 4-18:1) + phosphatidylcholine (1-16:0, 2-18:1) => 1-acylglycerophosphocholine (16:0) + cardiolipin (1-16:0, 2-18:1, 3-18:1, 4-18:1)  (mitochondrial membrane)
   Genes: TAZ1 [YPR140W]

9082. r_2760_reverse
   1-acylglycerophosphocholine (16:0) + cardiolipin (1-18:0, 2-16:1, 3-18:1, 4-18:1) => monolysocardiolipin (1-18:0, 2-16:1, 4-18:1) + phosphatidylcholine (1-16:0, 2-18:1)  (mitochondrial membrane)
   Genes: TAZ1 [YPR140W]

9083. r_2776_reverse
   1-acylglycerophosphocholine (16:0) + cardiolipin (1-18:1, 2-16:1, 3-18:1, 4-18:1) => monolysocardiolipin (1-18:1, 2-16:1, 4-18:1) + phosphatidylcholine (1-16:0, 2-18:1)  (mitochondrial membrane)
   Genes: TAZ1 [YPR140W]

9084. r_2792_reverse
   1-acylglycerophosphocholine (16:0) + cardiolipin (1-16:0, 2-18:1, 3-18:1, 4-18:1) => monolysocardiolipin (1-16:0, 2-18:1, 4-18:1) + phosphatidylcholine (1-16:0, 2-18:1)  (mitochondrial membrane)
   Genes: TAZ1 [YPR140W]

9085. r_2793_forward
   monolysocardiolipin (1-16:0, 2-18:1, 4-18:1) + phosphatidylcholine (1-16:1, 2-18:1) => 1-acylglycerophosphocholine (16:1) + cardiolipin (1-16:0, 2-18:1, 3-18:1, 4-18:1)  (mitochondrial membrane)
   Genes: TAZ1 [YPR140W]

9086. r_2761_reverse
   1-acylglycerophosphocholine (16:1) + cardiolipin (1-18:0, 2-16:1, 3-18:1, 4-18:1) => monolysocardiolipin (1-18:0, 2-16:1, 4-18:1) + phosphatidylcholine (1-16:1, 2-18:1)  (mitochondrial membrane)
   Genes: TAZ1 [YPR140W]

9087. r_2809_forward
   monolysocardiolipin (1-16:1, 2-18:1, 4-18:1) + phosphatidylcholine (1-16:1, 2-18:1) => 1-acylglycerophosphocholine (16:1) + cardiolipin (1-16:1, 2-18:1, 3-18:1, 4-18:1)  (mitochondrial membrane)
   Genes: TAZ1 [YPR140W]

9088. r_2777_reverse
   1-acylglycerophosphocholine (16:1) + cardiolipin (1-18:1, 2-16:1, 3-18:1, 4-18:1) => monolysocardiolipin (1-18:1, 2-16:1, 4-18:1) + phosphatidylcholine (1-16:1, 2-18:1)  (mitochondrial membrane)
   Genes: TAZ1 [YPR140W]

9089. r_2793_reverse
   1-acylglycerophosphocholine (16:1) + cardiolipin (1-16:0, 2-18:1, 3-18:1, 4-18:1) => monolysocardiolipin (1-16:0, 2-18:1, 4-18:1) + phosphatidylcholine (1-16:1, 2-18:1)  (mitochondrial membrane)
   Genes: TAZ1 [YPR140W]

9090. r_2795_forward
   monolysocardiolipin (1-16:0, 2-18:1, 4-18:1) + phosphatidylcholine (1-18:1, 2-18:1) => 1-acylglycerophosphocholine (18:1) + cardiolipin (1-16:0, 2-18:1, 3-18:1, 4-18:1)  (mitochondrial membrane)
   Genes: TAZ1 [YPR140W]

9091. r_2811_reverse
   1-acylglycerophosphocholine (18:1) + cardiolipin (1-16:1, 2-18:1, 3-18:1, 4-18:1) => monolysocardiolipin (1-16:1, 2-18:1, 4-18:1) + phosphatidylcholine (1-18:1, 2-18:1)  (mitochondrial membrane)
   Genes: TAZ1 [YPR140W]

9092. r_2811_forward
   monolysocardiolipin (1-16:1, 2-18:1, 4-18:1) + phosphatidylcholine (1-18:1, 2-18:1) => 1-acylglycerophosphocholine (18:1) + cardiolipin (1-16:1, 2-18:1, 3-18:1, 4-18:1)  (mitochondrial membrane)
   Genes: TAZ1 [YPR140W]

9093. r_2818_forward
   1-acylglycerophosphocholine (18:1) + palmitoleoyl-CoA => phosphatidylcholine (1-18:1, 2-16:1) + CoA  (mitochondrial membrane)

9094. r_2819_forward
   1-acylglycerophosphocholine (18:1) + oleoyl-CoA => phosphatidylcholine (1-18:1, 2-18:1) + CoA  (mitochondrial membrane)

9095. r_2808_reverse
   1-acylglycerophosphocholine (16:0) + cardiolipin (1-16:1, 2-18:1, 3-18:1, 4-18:1) => monolysocardiolipin (1-16:1, 2-18:1, 4-18:1) + phosphatidylcholine (1-16:0, 2-18:1)  (mitochondrial membrane)
   Genes: TAZ1 [YPR140W]

9096. r_2809_reverse
   1-acylglycerophosphocholine (16:1) + cardiolipin (1-16:1, 2-18:1, 3-18:1, 4-18:1) => monolysocardiolipin (1-16:1, 2-18:1, 4-18:1) + phosphatidylcholine (1-16:1, 2-18:1)  (mitochondrial membrane)
   Genes: TAZ1 [YPR140W]

9097. r_2810_reverse
   1-acylglycerophosphocholine (18:0) + cardiolipin (1-16:1, 2-18:1, 3-18:1, 4-18:1) => monolysocardiolipin (1-16:1, 2-18:1, 4-18:1) + phosphatidylcholine (1-18:0, 2-18:1)  (mitochondrial membrane)
   Genes: TAZ1 [YPR140W]

9098. r_2794_reverse
   1-acylglycerophosphocholine (18:0) + cardiolipin (1-16:0, 2-18:1, 3-18:1, 4-18:1) => monolysocardiolipin (1-16:0, 2-18:1, 4-18:1) + phosphatidylcholine (1-18:0, 2-18:1)  (mitochondrial membrane)
   Genes: TAZ1 [YPR140W]

9099. r_2814_forward
   1-acylglycerophosphocholine (16:1) + palmitoleoyl-CoA => phosphatidylcholine (1-16:1, 2-16:1) + CoA  (mitochondrial membrane)

9100. r_2815_forward
   1-acylglycerophosphocholine (16:1) + oleoyl-CoA => phosphatidylcholine (1-16:1, 2-18:1) + CoA  (mitochondrial membrane)

9101. r_2812_forward
   1-acylglycerophosphocholine (16:0) + palmitoleoyl-CoA => phosphatidylcholine (1-16:0, 2-16:1) + CoA  (mitochondrial membrane)

9102. r_2813_forward
   1-acylglycerophosphocholine (16:0) + oleoyl-CoA => phosphatidylcholine (1-16:0, 2-18:1) + CoA  (mitochondrial membrane)

9103. r_2816_forward
   1-acylglycerophosphocholine (18:0) + palmitoleoyl-CoA => phosphatidylcholine (1-18:0, 2-16:1) + CoA  (mitochondrial membrane)

9104. r_2817_forward
   1-acylglycerophosphocholine (18:0) + oleoyl-CoA => phosphatidylcholine (1-18:0, 2-18:1) + CoA  (mitochondrial membrane)

9105. r_2559_forward
   CDP-diacylglycerol (1-16:1, 2-16:1) + phosphatidylglycerol (1-16:1, 2-18:1) => H+ + CMP + cardiolipin (1-16:1, 2-16:1, 3-16:1, 4-18:1)  (mitochondrial membrane)
   Genes: CRD1 [YDL142C]

9106. r_2565_forward
   CDP-diacylglycerol (1-18:0, 2-16:1) + phosphatidylglycerol (1-16:1, 2-18:1) => H+ + CMP + cardiolipin (1-18:0, 2-16:1, 3-16:1, 4-18:1)  (mitochondrial membrane)
   Genes: CRD1 [YDL142C]

9107. r_2571_forward
   CDP-diacylglycerol (1-18:1, 2-16:1) + phosphatidylglycerol (1-16:1, 2-18:1) => H+ + CMP + cardiolipin (1-18:1, 2-16:1, 3-16:1, 4-18:1)  (mitochondrial membrane)
   Genes: CRD1 [YDL142C]

9108. r_2577_forward
   CDP-diacylglycerol (1-16:0, 2-18:1) + phosphatidylglycerol (1-16:1, 2-18:1) => H+ + CMP + cardiolipin (1-16:0, 2-18:1, 3-16:1, 4-18:1)  (mitochondrial membrane)
   Genes: CRD1 [YDL142C]

9109. r_2583_forward
   CDP-diacylglycerol (1-16:1, 2-18:1) + phosphatidylglycerol (1-16:1, 2-18:1) => H+ + CMP + cardiolipin (1-16:1, 2-18:1, 3-16:1, 4-18:1)  (mitochondrial membrane)
   Genes: CRD1 [YDL142C]

9110. r_3103_forward
   H2O + phosphatidylglycerol (1-16:1, 2-18:1) => H+ + glycerol 3-phosphate + diglyceride (1-16:1, 2-18:1)  (mitochondrial membrane)
   Genes: PGC1 [YPL206C]

9111. r_2536_forward
   CDP-diacylglycerol (1-16:0, 2-16:1) + glycerol 3-phosphate => H+ + 3-(3-sn-phosphatidyl)-sn-glycerol 1-phosphate (1-16:0, 2-16:1) + CMP  (mitochondrial membrane)
   Genes: PGS1 [YCL004W]

9112. r_2542_forward
   3-(3-sn-phosphatidyl)-sn-glycerol 1-phosphate (1-16:0, 2-16:1) + H2O => phosphate + phosphatidylglycerol (1-16:0, 2-16:1)  (mitochondrial membrane)
   Genes: GEP4 [YHR100C]

9113. r_2548_forward
   CDP-diacylglycerol (1-16:0, 2-16:1) + phosphatidylglycerol (1-16:0, 2-16:1) => H+ + CMP + cardiolipin (1-16:0, 2-16:1, 3-16:0, 4-16:1)  (mitochondrial membrane)
   Genes: CRD1 [YDL142C]

9114. r_2584_forward
   H2O + cardiolipin (1-16:0, 2-16:1, 3-16:0, 4-16:1) => H+ + monolysocardiolipin (2-16:1, 3-16:0, 4-16:1) + palmitate  (mitochondrial membrane)
   Genes: CLD1 [YGR110W]

9115. r_2602_forward
   H2O + cardiolipin (1-16:0, 2-16:1, 3-16:0, 4-16:1) => H+ + palmitate + monolysocardiolipin (1-16:0, 2-16:1, 4-16:1)  (mitochondrial membrane)
   Genes: CLD1 [YGR110W]

9116. r_2554_forward
   CDP-diacylglycerol (1-16:1, 2-16:1) + phosphatidylglycerol (1-16:0, 2-16:1) => H+ + CMP + cardiolipin (1-16:1, 2-16:1, 3-16:0, 4-16:1)  (mitochondrial membrane)
   Genes: CRD1 [YDL142C]

9117. r_2560_forward
   CDP-diacylglycerol (1-18:0, 2-16:1) + phosphatidylglycerol (1-16:0, 2-16:1) => H+ + CMP + cardiolipin (1-18:0, 2-16:1, 3-16:0, 4-16:1)  (mitochondrial membrane)
   Genes: CRD1 [YDL142C]

9118. r_2590_forward
   H2O + cardiolipin (1-18:0, 2-16:1, 3-16:0, 4-16:1) => H+ + monolysocardiolipin (2-16:1, 3-16:0, 4-16:1) + stearate  (mitochondrial membrane)
   Genes: CLD1 [YGR110W]

9119. r_2608_forward
   H2O + cardiolipin (1-18:0, 2-16:1, 3-16:0, 4-16:1) => H+ + palmitate + monolysocardiolipin (1-18:0, 2-16:1, 4-16:1)  (mitochondrial membrane)
   Genes: CLD1 [YGR110W]

9120. r_2566_forward
   CDP-diacylglycerol (1-18:1, 2-16:1) + phosphatidylglycerol (1-16:0, 2-16:1) => H+ + CMP + cardiolipin (1-18:1, 2-16:1, 3-16:0, 4-16:1)  (mitochondrial membrane)
   Genes: CRD1 [YDL142C]

9121. r_2572_forward
   CDP-diacylglycerol (1-16:0, 2-18:1) + phosphatidylglycerol (1-16:0, 2-16:1) => H+ + CMP + cardiolipin (1-16:0, 2-18:1, 3-16:0, 4-16:1)  (mitochondrial membrane)
   Genes: CRD1 [YDL142C]

9122. r_2596_forward
   H2O + cardiolipin (1-16:0, 2-18:1, 3-16:0, 4-16:1) => H+ + palmitate + monolysocardiolipin (2-18:1, 3-16:0, 4-16:1)  (mitochondrial membrane)
   Genes: CLD1 [YGR110W]

9123. r_2614_forward
   H2O + cardiolipin (1-16:0, 2-18:1, 3-16:0, 4-16:1) => H+ + palmitate + monolysocardiolipin (1-16:0, 2-18:1, 4-16:1)  (mitochondrial membrane)
   Genes: CLD1 [YGR110W]

9124. r_2578_forward
   CDP-diacylglycerol (1-16:1, 2-18:1) + phosphatidylglycerol (1-16:0, 2-16:1) => H+ + CMP + cardiolipin (1-16:1, 2-18:1, 3-16:0, 4-16:1)  (mitochondrial membrane)
   Genes: CRD1 [YDL142C]

9125. r_3098_forward
   H2O + phosphatidylglycerol (1-16:0, 2-16:1) => H+ + glycerol 3-phosphate + diglyceride (1-16:0, 2-16:1)  (mitochondrial membrane)
   Genes: PGC1 [YPL206C]

9126. r_2537_forward
   CDP-diacylglycerol (1-16:1, 2-16:1) + glycerol 3-phosphate => H+ + CMP + 3-(3-sn-phosphatidyl)-sn-glycerol 1-phosphate (1-16:1, 2-16:1)  (mitochondrial membrane)
   Genes: PGS1 [YCL004W]

9127. r_2543_forward
   3-(3-sn-phosphatidyl)-sn-glycerol 1-phosphate (1-16:1, 2-16:1) + H2O => phosphate + phosphatidylglycerol (1-16:1, 2-16:1)  (mitochondrial membrane)
   Genes: GEP4 [YHR100C]

9128. r_2549_forward
   CDP-diacylglycerol (1-16:0, 2-16:1) + phosphatidylglycerol (1-16:1, 2-16:1) => H+ + CMP + cardiolipin (1-16:0, 2-16:1, 3-16:1, 4-16:1)  (mitochondrial membrane)
   Genes: CRD1 [YDL142C]

9129. r_2555_forward
   CDP-diacylglycerol (1-16:1, 2-16:1) + phosphatidylglycerol (1-16:1, 2-16:1) => H+ + CMP + cardiolipin (1-16:1, 2-16:1, 3-16:1, 4-16:1)  (mitochondrial membrane)
   Genes: CRD1 [YDL142C]

9130. r_2561_forward
   CDP-diacylglycerol (1-18:0, 2-16:1) + phosphatidylglycerol (1-16:1, 2-16:1) => H+ + CMP + cardiolipin (1-18:0, 2-16:1, 3-16:1, 4-16:1)  (mitochondrial membrane)
   Genes: CRD1 [YDL142C]

9131. r_2567_forward
   CDP-diacylglycerol (1-18:1, 2-16:1) + phosphatidylglycerol (1-16:1, 2-16:1) => H+ + CMP + cardiolipin (1-18:1, 2-16:1, 3-16:1, 4-16:1)  (mitochondrial membrane)
   Genes: CRD1 [YDL142C]

9132. r_2573_forward
   CDP-diacylglycerol (1-16:0, 2-18:1) + phosphatidylglycerol (1-16:1, 2-16:1) => H+ + CMP + cardiolipin (1-16:0, 2-18:1, 3-16:1, 4-16:1)  (mitochondrial membrane)
   Genes: CRD1 [YDL142C]

9133. r_2579_forward
   CDP-diacylglycerol (1-16:1, 2-18:1) + phosphatidylglycerol (1-16:1, 2-16:1) => H+ + CMP + cardiolipin (1-16:1, 2-18:1, 3-16:1, 4-16:1)  (mitochondrial membrane)
   Genes: CRD1 [YDL142C]

9134. r_3099_forward
   H2O + phosphatidylglycerol (1-16:1, 2-16:1) => H+ + glycerol 3-phosphate + diglyceride (1-16:1, 2-16:1)  (mitochondrial membrane)
   Genes: PGC1 [YPL206C]

9135. r_2538_forward
   CDP-diacylglycerol (1-18:0, 2-16:1) + glycerol 3-phosphate => H+ + CMP + 3-(3-sn-phosphatidyl)-sn-glycerol 1-phosphate (1-18:0, 2-16:1)  (mitochondrial membrane)
   Genes: PGS1 [YCL004W]

9136. r_2544_forward
   3-(3-sn-phosphatidyl)-sn-glycerol 1-phosphate (1-18:0, 2-16:1) + H2O => phosphate + phosphatidylglycerol (1-18:0, 2-16:1)  (mitochondrial membrane)
   Genes: GEP4 [YHR100C]

9137. r_2550_forward
   CDP-diacylglycerol (1-16:0, 2-16:1) + phosphatidylglycerol (1-18:0, 2-16:1) => H+ + CMP + cardiolipin (1-16:0, 2-16:1, 3-18:0, 4-16:1)  (mitochondrial membrane)
   Genes: CRD1 [YDL142C]

9138. r_2586_forward
   H2O + cardiolipin (1-16:0, 2-16:1, 3-18:0, 4-16:1) => H+ + palmitate + monolysocardiolipin (2-16:1, 3-18:0, 4-16:1)  (mitochondrial membrane)
   Genes: CLD1 [YGR110W]

9139. r_2603_forward
   H2O + cardiolipin (1-16:0, 2-16:1, 3-18:0, 4-16:1) => H+ + stearate + monolysocardiolipin (1-16:0, 2-16:1, 4-16:1)  (mitochondrial membrane)
   Genes: CLD1 [YGR110W]

9140. r_2556_forward
   CDP-diacylglycerol (1-16:1, 2-16:1) + phosphatidylglycerol (1-18:0, 2-16:1) => H+ + CMP + cardiolipin (1-16:1, 2-16:1, 3-18:0, 4-16:1)  (mitochondrial membrane)
   Genes: CRD1 [YDL142C]

9141. r_2562_forward
   CDP-diacylglycerol (1-18:0, 2-16:1) + phosphatidylglycerol (1-18:0, 2-16:1) => H+ + CMP + cardiolipin (1-18:0, 2-16:1, 3-18:0, 4-16:1)  (mitochondrial membrane)
   Genes: CRD1 [YDL142C]

9142. r_2592_forward
   H2O + cardiolipin (1-18:0, 2-16:1, 3-18:0, 4-16:1) => H+ + monolysocardiolipin (2-16:1, 3-18:0, 4-16:1) + stearate  (mitochondrial membrane)
   Genes: CLD1 [YGR110W]

9143. r_2609_forward
   H2O + cardiolipin (1-18:0, 2-16:1, 3-18:0, 4-16:1) => H+ + stearate + monolysocardiolipin (1-18:0, 2-16:1, 4-16:1)  (mitochondrial membrane)
   Genes: CLD1 [YGR110W]

9144. r_2568_forward
   CDP-diacylglycerol (1-18:1, 2-16:1) + phosphatidylglycerol (1-18:0, 2-16:1) => H+ + CMP + cardiolipin (1-18:1, 2-16:1, 3-18:0, 4-16:1)  (mitochondrial membrane)
   Genes: CRD1 [YDL142C]

9145. r_2574_forward
   CDP-diacylglycerol (1-16:0, 2-18:1) + phosphatidylglycerol (1-18:0, 2-16:1) => H+ + CMP + cardiolipin (1-16:0, 2-18:1, 3-18:0, 4-16:1)  (mitochondrial membrane)
   Genes: CRD1 [YDL142C]

9146. r_2598_forward
   H2O + cardiolipin (1-16:0, 2-18:1, 3-18:0, 4-16:1) => H+ + palmitate + monolysocardiolipin (2-18:1, 3-18:0, 4-16:1)  (mitochondrial membrane)
   Genes: CLD1 [YGR110W]

9147. r_2615_forward
   H2O + cardiolipin (1-16:0, 2-18:1, 3-18:0, 4-16:1) => H+ + stearate + monolysocardiolipin (1-16:0, 2-18:1, 4-16:1)  (mitochondrial membrane)
   Genes: CLD1 [YGR110W]

9148. r_2580_forward
   CDP-diacylglycerol (1-16:1, 2-18:1) + phosphatidylglycerol (1-18:0, 2-16:1) => H+ + CMP + cardiolipin (1-16:1, 2-18:1, 3-18:0, 4-16:1)  (mitochondrial membrane)
   Genes: CRD1 [YDL142C]

9149. r_3100_forward
   H2O + phosphatidylglycerol (1-18:0, 2-16:1) => H+ + glycerol 3-phosphate + diglyceride (1-18:0, 2-16:1)  (mitochondrial membrane)
   Genes: PGC1 [YPL206C]

9150. r_2539_forward
   CDP-diacylglycerol (1-18:1, 2-16:1) + glycerol 3-phosphate => H+ + CMP + 3-(3-sn-phosphatidyl)-sn-glycerol 1-phosphate (1-18:1, 2-16:1)  (mitochondrial membrane)
   Genes: PGS1 [YCL004W]

9151. r_2545_forward
   3-(3-sn-phosphatidyl)-sn-glycerol 1-phosphate (1-18:1, 2-16:1) + H2O => phosphate + phosphatidylglycerol (1-18:1, 2-16:1)  (mitochondrial membrane)
   Genes: GEP4 [YHR100C]

9152. r_2551_forward
   CDP-diacylglycerol (1-16:0, 2-16:1) + phosphatidylglycerol (1-18:1, 2-16:1) => H+ + CMP + cardiolipin (1-16:0, 2-16:1, 3-18:1, 4-16:1)  (mitochondrial membrane)
   Genes: CRD1 [YDL142C]

9153. r_2557_forward
   CDP-diacylglycerol (1-16:1, 2-16:1) + phosphatidylglycerol (1-18:1, 2-16:1) => H+ + CMP + cardiolipin (1-16:1, 2-16:1, 3-18:1, 4-16:1)  (mitochondrial membrane)
   Genes: CRD1 [YDL142C]

9154. r_2563_forward
   CDP-diacylglycerol (1-18:0, 2-16:1) + phosphatidylglycerol (1-18:1, 2-16:1) => H+ + CMP + cardiolipin (1-18:0, 2-16:1, 3-18:1, 4-16:1)  (mitochondrial membrane)
   Genes: CRD1 [YDL142C]

9155. r_2569_forward
   CDP-diacylglycerol (1-18:1, 2-16:1) + phosphatidylglycerol (1-18:1, 2-16:1) => H+ + CMP + cardiolipin (1-18:1, 2-16:1, 3-18:1, 4-16:1)  (mitochondrial membrane)
   Genes: CRD1 [YDL142C]

9156. r_2575_forward
   CDP-diacylglycerol (1-16:0, 2-18:1) + phosphatidylglycerol (1-18:1, 2-16:1) => H+ + CMP + cardiolipin (1-16:0, 2-18:1, 3-18:1, 4-16:1)  (mitochondrial membrane)
   Genes: CRD1 [YDL142C]

9157. r_2581_forward
   CDP-diacylglycerol (1-16:1, 2-18:1) + phosphatidylglycerol (1-18:1, 2-16:1) => H+ + CMP + cardiolipin (1-16:1, 2-18:1, 3-18:1, 4-16:1)  (mitochondrial membrane)
   Genes: CRD1 [YDL142C]

9158. r_3101_forward
   H2O + phosphatidylglycerol (1-18:1, 2-16:1) => H+ + glycerol 3-phosphate + diglyceride (1-18:1, 2-16:1)  (mitochondrial membrane)
   Genes: PGC1 [YPL206C]

9159. r_2540_forward
   CDP-diacylglycerol (1-16:0, 2-18:1) + glycerol 3-phosphate => H+ + CMP + 3-(3-sn-phosphatidyl)-sn-glycerol 1-phosphate (1-16:0, 2-18:1)  (mitochondrial membrane)
   Genes: PGS1 [YCL004W]

9160. r_2546_forward
   3-(3-sn-phosphatidyl)-sn-glycerol 1-phosphate (1-16:0, 2-18:1) + H2O => phosphate + phosphatidylglycerol (1-16:0, 2-18:1)  (mitochondrial membrane)
   Genes: GEP4 [YHR100C]

9161. r_2552_forward
   CDP-diacylglycerol (1-16:0, 2-16:1) + phosphatidylglycerol (1-16:0, 2-18:1) => H+ + CMP + cardiolipin (1-16:0, 2-16:1, 3-16:0, 4-18:1)  (mitochondrial membrane)
   Genes: CRD1 [YDL142C]

9162. r_2588_forward
   H2O + cardiolipin (1-16:0, 2-16:1, 3-16:0, 4-18:1) => H+ + palmitate + monolysocardiolipin (2-16:1, 3-16:0, 4-18:1)  (mitochondrial membrane)
   Genes: CLD1 [YGR110W]

9163. r_2604_forward
   H2O + cardiolipin (1-16:0, 2-16:1, 3-16:0, 4-18:1) => H+ + palmitate + monolysocardiolipin (1-16:0, 2-16:1, 4-18:1)  (mitochondrial membrane)
   Genes: CLD1 [YGR110W]

9164. r_2558_forward
   CDP-diacylglycerol (1-16:1, 2-16:1) + phosphatidylglycerol (1-16:0, 2-18:1) => H+ + CMP + cardiolipin (1-16:1, 2-16:1, 3-16:0, 4-18:1)  (mitochondrial membrane)
   Genes: CRD1 [YDL142C]

9165. r_2564_forward
   CDP-diacylglycerol (1-18:0, 2-16:1) + phosphatidylglycerol (1-16:0, 2-18:1) => H+ + CMP + cardiolipin (1-18:0, 2-16:1, 3-16:0, 4-18:1)  (mitochondrial membrane)
   Genes: CRD1 [YDL142C]

9166. r_2594_forward
   H2O + cardiolipin (1-18:0, 2-16:1, 3-16:0, 4-18:1) => H+ + monolysocardiolipin (2-16:1, 3-16:0, 4-18:1) + stearate  (mitochondrial membrane)
   Genes: CLD1 [YGR110W]

9167. r_2610_forward
   H2O + cardiolipin (1-18:0, 2-16:1, 3-16:0, 4-18:1) => H+ + palmitate + monolysocardiolipin (1-18:0, 2-16:1, 4-18:1)  (mitochondrial membrane)
   Genes: CLD1 [YGR110W]

9168. r_2570_forward
   CDP-diacylglycerol (1-18:1, 2-16:1) + phosphatidylglycerol (1-16:0, 2-18:1) => H+ + CMP + cardiolipin (1-18:1, 2-16:1, 3-16:0, 4-18:1)  (mitochondrial membrane)
   Genes: CRD1 [YDL142C]

9169. r_2576_forward
   CDP-diacylglycerol (1-16:0, 2-18:1) + phosphatidylglycerol (1-16:0, 2-18:1) => H+ + CMP + cardiolipin (1-16:0, 2-18:1, 3-16:0, 4-18:1)  (mitochondrial membrane)
   Genes: CRD1 [YDL142C]

9170. r_2600_forward
   H2O + cardiolipin (1-16:0, 2-18:1, 3-16:0, 4-18:1) => H+ + palmitate + monolysocardiolipin (2-18:1, 3-16:0, 4-18:1)  (mitochondrial membrane)
   Genes: CLD1 [YGR110W]

9171. r_2616_forward
   H2O + cardiolipin (1-16:0, 2-18:1, 3-16:0, 4-18:1) => H+ + palmitate + monolysocardiolipin (1-16:0, 2-18:1, 4-18:1)  (mitochondrial membrane)
   Genes: CLD1 [YGR110W]

9172. r_2582_forward
   CDP-diacylglycerol (1-16:1, 2-18:1) + phosphatidylglycerol (1-16:0, 2-18:1) => H+ + CMP + cardiolipin (1-16:1, 2-18:1, 3-16:0, 4-18:1)  (mitochondrial membrane)
   Genes: CRD1 [YDL142C]

9173. r_3102_forward
   H2O + phosphatidylglycerol (1-16:0, 2-18:1) => H+ + glycerol 3-phosphate + diglyceride (1-16:0, 2-18:1)  (mitochondrial membrane)
   Genes: PGC1 [YPL206C]

9174. r_3224_forward
   H2O + 1,2-diacylglycerol 3-diphosphate (1-16:0, 2-16:1) => phosphate + phosphatidate (1-16:0, 2-16:1) + H+  (vacuolar membrane)
   Genes: DPP1 [YDR284C]

9175. r_3340_forward
   phosphatidate (1-16:0, 2-16:1) + ATP => ADP + 1,2-diacylglycerol 3-diphosphate (1-16:0, 2-16:1)  (vacuolar membrane)

9176. r_3340_reverse
   ADP + 1,2-diacylglycerol 3-diphosphate (1-16:0, 2-16:1) => phosphatidate (1-16:0, 2-16:1) + ATP  (vacuolar membrane)

9177. r_3225_forward
   H2O + 1,2-diacylglycerol 3-diphosphate (1-16:1, 2-16:1) => phosphate + phosphatidate (1-16:1, 2-16:1) + H+  (vacuolar membrane)
   Genes: DPP1 [YDR284C]

9178. r_3341_forward
   phosphatidate (1-16:1, 2-16:1) + ATP => ADP + 1,2-diacylglycerol 3-diphosphate (1-16:1, 2-16:1)  (vacuolar membrane)

9179. r_3341_reverse
   ADP + 1,2-diacylglycerol 3-diphosphate (1-16:1, 2-16:1) => phosphatidate (1-16:1, 2-16:1) + ATP  (vacuolar membrane)

9180. r_3226_forward
   H2O + 1,2-diacylglycerol 3-diphosphate (1-18:0, 2-16:1) => phosphate + phosphatidate (1-18:0, 2-16:1) + H+  (vacuolar membrane)
   Genes: DPP1 [YDR284C]

9181. r_3342_forward
   phosphatidate (1-18:0, 2-16:1) + ATP => ADP + 1,2-diacylglycerol 3-diphosphate (1-18:0, 2-16:1)  (vacuolar membrane)

9182. r_3342_reverse
   ADP + 1,2-diacylglycerol 3-diphosphate (1-18:0, 2-16:1) => phosphatidate (1-18:0, 2-16:1) + ATP  (vacuolar membrane)

9183. r_3227_forward
   H2O + 1,2-diacylglycerol 3-diphosphate (1-18:1, 2-16:1) => phosphate + phosphatidate (1-18:1, 2-16:1) + H+  (vacuolar membrane)
   Genes: DPP1 [YDR284C]

9184. r_3343_forward
   phosphatidate (1-18:1, 2-16:1) + ATP => ADP + 1,2-diacylglycerol 3-diphosphate (1-18:1, 2-16:1)  (vacuolar membrane)

9185. r_3343_reverse
   ADP + 1,2-diacylglycerol 3-diphosphate (1-18:1, 2-16:1) => phosphatidate (1-18:1, 2-16:1) + ATP  (vacuolar membrane)

9186. r_3228_forward
   H2O + 1,2-diacylglycerol 3-diphosphate (1-16:0, 2-18:1) => phosphate + phosphatidate (1-16:0, 2-18:1) + H+  (vacuolar membrane)
   Genes: DPP1 [YDR284C]

9187. r_3344_forward
   phosphatidate (1-16:0, 2-18:1) + ATP => ADP + 1,2-diacylglycerol 3-diphosphate (1-16:0, 2-18:1)  (vacuolar membrane)

9188. r_3344_reverse
   ADP + 1,2-diacylglycerol 3-diphosphate (1-16:0, 2-18:1) => phosphatidate (1-16:0, 2-18:1) + ATP  (vacuolar membrane)

9189. r_3229_forward
   H2O + 1,2-diacylglycerol 3-diphosphate (1-16:1, 2-18:1) => phosphate + phosphatidate (1-16:1, 2-18:1) + H+  (vacuolar membrane)
   Genes: DPP1 [YDR284C]

9190. r_3345_forward
   phosphatidate (1-16:1, 2-18:1) + ATP => ADP + 1,2-diacylglycerol 3-diphosphate (1-16:1, 2-18:1)  (vacuolar membrane)

9191. r_3345_reverse
   ADP + 1,2-diacylglycerol 3-diphosphate (1-16:1, 2-18:1) => phosphatidate (1-16:1, 2-18:1) + ATP  (vacuolar membrane)

9192. r_3230_forward
   H2O + 1,2-diacylglycerol 3-diphosphate (1-18:0, 2-18:1) => phosphate + phosphatidate (1-18:0, 2-18:1) + H+  (vacuolar membrane)
   Genes: DPP1 [YDR284C]

9193. r_3346_forward
   phosphatidate (1-18:0, 2-18:1) + ATP => ADP + 1,2-diacylglycerol 3-diphosphate (1-18:0, 2-18:1)  (vacuolar membrane)

9194. r_3346_reverse
   ADP + 1,2-diacylglycerol 3-diphosphate (1-18:0, 2-18:1) => phosphatidate (1-18:0, 2-18:1) + ATP  (vacuolar membrane)

9195. r_3231_forward
   H2O + 1,2-diacylglycerol 3-diphosphate (1-18:1, 2-18:1) => phosphate + phosphatidate (1-18:1, 2-18:1) + H+  (vacuolar membrane)
   Genes: DPP1 [YDR284C]

9196. r_3347_forward
   phosphatidate (1-18:1, 2-18:1) + ATP => ADP + 1,2-diacylglycerol 3-diphosphate (1-18:1, 2-18:1)  (vacuolar membrane)

9197. r_3347_reverse
   ADP + 1,2-diacylglycerol 3-diphosphate (1-18:1, 2-18:1) => phosphatidate (1-18:1, 2-18:1) + ATP  (vacuolar membrane)

9198. r_3232_forward
   H2O + 1,2-diacylglycerol 3-diphosphate (1-16:0, 2-16:1) => phosphate + phosphatidate (1-16:0, 2-16:1) + H+  (Golgi membrane)
   Genes: LPP1 [YDR503C]

9199. r_3332_forward
   phosphatidate (1-16:0, 2-16:1) + ATP => ADP + 1,2-diacylglycerol 3-diphosphate (1-16:0, 2-16:1)  (Golgi membrane)

9200. r_3332_reverse
   ADP + 1,2-diacylglycerol 3-diphosphate (1-16:0, 2-16:1) => phosphatidate (1-16:0, 2-16:1) + ATP  (Golgi membrane)

9201. r_3233_forward
   H2O + 1,2-diacylglycerol 3-diphosphate (1-16:1, 2-16:1) => phosphate + phosphatidate (1-16:1, 2-16:1) + H+  (Golgi membrane)
   Genes: LPP1 [YDR503C]

9202. r_3333_forward
   phosphatidate (1-16:1, 2-16:1) + ATP => ADP + 1,2-diacylglycerol 3-diphosphate (1-16:1, 2-16:1)  (Golgi membrane)

9203. r_3333_reverse
   ADP + 1,2-diacylglycerol 3-diphosphate (1-16:1, 2-16:1) => phosphatidate (1-16:1, 2-16:1) + ATP  (Golgi membrane)

9204. r_3234_forward
   H2O + 1,2-diacylglycerol 3-diphosphate (1-18:0, 2-16:1) => phosphate + phosphatidate (1-18:0, 2-16:1) + H+  (Golgi membrane)
   Genes: LPP1 [YDR503C]

9205. r_3334_forward
   phosphatidate (1-18:0, 2-16:1) + ATP => ADP + 1,2-diacylglycerol 3-diphosphate (1-18:0, 2-16:1)  (Golgi membrane)

9206. r_3334_reverse
   ADP + 1,2-diacylglycerol 3-diphosphate (1-18:0, 2-16:1) => phosphatidate (1-18:0, 2-16:1) + ATP  (Golgi membrane)

9207. r_3235_forward
   H2O + 1,2-diacylglycerol 3-diphosphate (1-18:1, 2-16:1) => phosphate + phosphatidate (1-18:1, 2-16:1) + H+  (Golgi membrane)
   Genes: LPP1 [YDR503C]

9208. r_3335_forward
   phosphatidate (1-18:1, 2-16:1) + ATP => ADP + 1,2-diacylglycerol 3-diphosphate (1-18:1, 2-16:1)  (Golgi membrane)

9209. r_3335_reverse
   ADP + 1,2-diacylglycerol 3-diphosphate (1-18:1, 2-16:1) => phosphatidate (1-18:1, 2-16:1) + ATP  (Golgi membrane)

9210. r_3236_forward
   H2O + 1,2-diacylglycerol 3-diphosphate (1-16:0, 2-18:1) => phosphate + phosphatidate (1-16:0, 2-18:1) + H+  (Golgi membrane)
   Genes: LPP1 [YDR503C]

9211. r_3336_forward
   phosphatidate (1-16:0, 2-18:1) + ATP => ADP + 1,2-diacylglycerol 3-diphosphate (1-16:0, 2-18:1)  (Golgi membrane)

9212. r_3336_reverse
   ADP + 1,2-diacylglycerol 3-diphosphate (1-16:0, 2-18:1) => phosphatidate (1-16:0, 2-18:1) + ATP  (Golgi membrane)

9213. r_3237_forward
   H2O + 1,2-diacylglycerol 3-diphosphate (1-16:1, 2-18:1) => phosphate + phosphatidate (1-16:1, 2-18:1) + H+  (Golgi membrane)
   Genes: LPP1 [YDR503C]

9214. r_3337_forward
   phosphatidate (1-16:1, 2-18:1) + ATP => ADP + 1,2-diacylglycerol 3-diphosphate (1-16:1, 2-18:1)  (Golgi membrane)

9215. r_3337_reverse
   ADP + 1,2-diacylglycerol 3-diphosphate (1-16:1, 2-18:1) => phosphatidate (1-16:1, 2-18:1) + ATP  (Golgi membrane)

9216. r_3238_forward
   H2O + 1,2-diacylglycerol 3-diphosphate (1-18:0, 2-18:1) => phosphate + phosphatidate (1-18:0, 2-18:1) + H+  (Golgi membrane)
   Genes: LPP1 [YDR503C]

9217. r_3338_forward
   phosphatidate (1-18:0, 2-18:1) + ATP => ADP + 1,2-diacylglycerol 3-diphosphate (1-18:0, 2-18:1)  (Golgi membrane)

9218. r_3338_reverse
   ADP + 1,2-diacylglycerol 3-diphosphate (1-18:0, 2-18:1) => phosphatidate (1-18:0, 2-18:1) + ATP  (Golgi membrane)

9219. r_3239_forward
   H2O + 1,2-diacylglycerol 3-diphosphate (1-18:1, 2-18:1) => phosphate + phosphatidate (1-18:1, 2-18:1) + H+  (Golgi membrane)
   Genes: LPP1 [YDR503C]

9220. r_3339_forward
   phosphatidate (1-18:1, 2-18:1) + ATP => ADP + 1,2-diacylglycerol 3-diphosphate (1-18:1, 2-18:1)  (Golgi membrane)

9221. r_3339_reverse
   ADP + 1,2-diacylglycerol 3-diphosphate (1-18:1, 2-18:1) => phosphatidate (1-18:1, 2-18:1) + ATP  (Golgi membrane)

9222. biosynthesis of YDR023W Peptide (YDR023W_translation)
   1894 H2O + 968 ATP + 926 GTP + Ala-tRNA(GCA) + 6 Ala-tRNA(GCC) + Ala-tRNA(GCG) + 16 Ala-tRNA(GCU) + 12 Arg-tRNA(AGA) + 4 Arg-tRNA(CGU) + 12 Asn-tRNA(AAC) + 11 Asn-tRNA(AAU) + 7 Asp-tRNA(GAC) + 17 Asp-tRNA(GAU) + 17 Gln-tRNA(CAA) + 4 Gln-tRNA(CAG) + 40 Glu-tRNA(GAA) + 11 Glu-tRNA(GAG) + 2 Gly-tRNA(GGC) + 21 Gly-tRNA(GGU) + 4 His-tRNA(CAC) + 5 His-tRNA(CAU) + Ile-tRNA(AUA) + 13 Ile-tRNA(AUC) + 12 Ile-tRNA(AUU) + 4 Leu-tRNA(CUA) + Leu-tRNA(CUC) + 2 Leu-tRNA(CUU) + 17 Leu-tRNA(UUA) + 17 Leu-tRNA(UUG) + 24 Lys-tRNA(AAA) + 26 Lys-tRNA(AAG) + Met1-tRNA(AUG1) + 5 Met2-tRNA(AUG) + 13 Phe-tRNA(UUC) + 7 Phe-tRNA(UUU) + 15 Pro-tRNA(CCA) + Pro-tRNA(CCC) + 3 Pro-tRNA(CCU) + Ser-tRNA(AGC) + 3 Ser-tRNA(UCA) + 10 Ser-tRNA(UCC) + 12 Ser-tRNA(UCU) + Thr-tRNA(ACA) + 4 Thr-tRNA(ACC) + 7 Thr-tRNA(ACU) + 6 Trp-tRNA(UGG) + 13 Tyr-tRNA(UAC) + 8 Tyr-tRNA(UAU) + 4 Val-tRNA(GUA) + 8 Val-tRNA(GUC) + Val-tRNA(GUG) + 15 Val-tRNA(GUU) + Arg-tRNA(AGG) + 3 Cys-tRNA(UGC) + 5 Cys-tRNA(UGU) + 3 Gly-tRNA(GGA) + 3 Ser-tRNA(AGU) + Thr-tRNA(ACG) => 1894 H+ + 1894 phosphate + 968 ADP + 926 GDP + 24 tRNA(AAA) + 12 tRNA(AAC) + 26 tRNA(AAG) + 11 tRNA(AAU) + tRNA(ACA) + 4 tRNA(ACC) + 7 tRNA(ACU) + 12 tRNA(AGA) + tRNA(AGC) + tRNA(AUA) + 13 tRNA(AUC) + 5 tRNA(AUG) + tRNA(AUG1) + 12 tRNA(AUU) + 17 tRNA(CAA) + 4 tRNA(CAC) + 4 tRNA(CAG) + 5 tRNA(CAU) + 15 tRNA(CCA) + tRNA(CCC) + 3 tRNA(CCU) + 4 tRNA(CGU) + 4 tRNA(CUA) + tRNA(CUC) + 2 tRNA(CUU) + 40 tRNA(GAA) + 7 tRNA(GAC) + 11 tRNA(GAG) + 17 tRNA(GAU) + tRNA(GCA) + 6 tRNA(GCC) + tRNA(GCG) + 16 tRNA(GCU) + 2 tRNA(GGC) + 21 tRNA(GGU) + 4 tRNA(GUA) + 8 tRNA(GUC) + tRNA(GUG) + 15 tRNA(GUU) + 13 tRNA(UAC) + 8 tRNA(UAU) + 3 tRNA(UCA) + 10 tRNA(UCC) + 12 tRNA(UCU) + 6 tRNA(UGG) + 17 tRNA(UUA) + 13 tRNA(UUC) + 17 tRNA(UUG) + 7 tRNA(UUU) + tRNA(ACG) + tRNA(AGG) + 3 tRNA(AGU) + 3 tRNA(GGA) + 3 tRNA(UGC) + 5 tRNA(UGU) + YDR023W_peptide  (cytoplasm)
   Genes: Ribosome

9223. YDR023W folding (YDR023W_folding_cytoplasm)
   YDR023W_peptide => YDR023W_folding  (cytoplasm)

9224. YDR023W Misfolding (YDR023W_misfolding_cytoplasm)
   YDR023W_folding => YDR023W_misfolding  (cytoplasm)

9225. YDR023W refolding (YDR023W_refolding_cytoplasm)
   YDR023W_misfolding => YDR023W_folding  (cytoplasm)

9226. YDR023W complex formation from its foldings (YDR023W_complex_formation_cytoplasm)
   2 YDR023W_folding => YDR023W_complex  (cytoplasm)

9227. YDR023W complex degradation_cytoplasm (YDR023W_complex_degradation_cytoplasm)
   YDR023W_complex => 2 YDR023W_subunit  (cytoplasm)

9228. degradation of YDR023W Peptide (YDR023W_subunit_degradation)
   600 H2O + 600 ATP + YDR023W_subunit => 600 H+ + 600 phosphate + 51 L-glutamate + 6 L-methionine + 24 L-alanine + 21 L-glutamine + 600 ADP + 24 L-aspartate + 26 L-glycine + 17 L-arginine + 23 L-asparagine + 29 L-serine + 8 L-cysteine + 9 L-histidine + 26 L-isoleucine + 19 L-proline + 13 L-threonine + 6 L-tryptophan + 21 L-tyrosine + 41 L-leucine + 50 L-lysine + 20 L-phenylalanine + 28 L-valine  (cytoplasm)
   Genes: Proteasome

9229. YDR023W Misfolding degradation (YDR023W_degradation_misfolding_cytoplasm)
   YDR023W_misfolding => YDR023W_subunit  (cytoplasm)